Lipoic acid metabolism - Pseudomonas putida KT2440
KEGG pathway ppu00785
Organism: Pseudomonas putida KT2440 (Prokaryotes > Bacteria > other Gammaproteobacteria > Pseudomonas)
Genes are placed on KEGG's reference pathway by orthology. The organism may not use every step.
Class: Metabolism > Metabolism of cofactors and vitamins

Pyruvate oxidation, pyruvate => acetyl-CoA (module M00307, complete in this genome):
Step 1: Pyruvate + Thiamin diphosphate => 2-(alpha-Hydroxyethyl)thiamine diphosphate. Pyruvate + Thiamin diphosphate <=> 2-(alpha-Hydroxyethyl)thiamine diphosphate + CO2 (R00014, EC 1.2.4.1). Catalysed by pyruvate dehydrogenase E1 component: aceE (PP_0339).
Step 2: 2-(alpha-Hydroxyethyl)thiamine diphosphate + Enzyme N6-(lipoyl)lysine <=> [Dihydrolipoyllysine-residue acetyltransferase] S-acetyldihydrolipoyllysine + Thiamin diphosphate (R03270, EC 1.2.4.1). Catalysed by pyruvate dehydrogenase E1 component: aceE.
Step 3: [Dihydrolipoyllysine-residue acetyltransferase] S-acetyldihydrolipoyllysine => Acetyl-CoA + Enzyme N6-(dihydrolipoyl)lysine. Acetyl-CoA + Enzyme N6-(dihydrolipoyl)lysine <=> CoA + [Dihydrolipoyllysine-residue acetyltransferase] S-acetyldihydrolipoyllysine (R02569, EC 2.3.1.12). Catalysed by pyruvate dehydrogenase E2 component (dihydrolipoyllysine-residue acetyltransferase): aceF (PP_0338), acoC (PP_0553).
* Alternative to steps 1-3: Pyruvate => Acetyl-CoA. Pyruvate + CoA + NAD+ <=> Acetyl-CoA + CO2 + NADH + H+ (R00209, EC 1.2.1.104). Catalysed by pyruvate dehydrogenase E1 component: aceE; dihydrolipoyl dehydrogenase: lpdG (PP_4187), lpdV (PP_4404), lpd (PP_5366); pyruvate dehydrogenase E2 component (dihydrolipoyllysine-residue acetyltransferase): aceF, acoC.
Step 4: Enzyme N6-(dihydrolipoyl)lysine <=> Enzyme N6-(lipoyl)lysine. Enzyme N6-(dihydrolipoyl)lysine + NAD+ <=> Enzyme N6-(lipoyl)lysine + NADH + H+ (R07618, EC 1.8.1.4). Catalysed by dihydrolipoyl dehydrogenase: lpdG, lpdV, lpd.

Lipoic acid biosynthesis, plants and bacteria, octanoyl-ACP => dihydrolipoyl-E2/H (module M00881, complete in this genome):
Step 1: Octanoyl-[acp] => [Lipoyl-carrier protein E2]-N6-octanoyl-L-lysine. Octanoyl-[acp] + Lipoyl-carrier protein E2 <=> [Lipoyl-carrier protein E2]-N6-octanoyl-L-lysine + Acyl-carrier protein (R12427, EC 2.3.1.181). Catalysed by lipoyl(octanoyl) transferase: lipB (PP_4801).
Step 2: [Lipoyl-carrier protein E2]-N6-octanoyl-L-lysine => Enzyme N6-(dihydrolipoyl)lysine. [Lipoyl-carrier protein E2]-N6-octanoyl-L-lysine + [Fe-S] cluster scaffold protein carrying a [4Fe-4S]2+ cluster + 2 S-Adenosyl-L-methionine + 2 Reduced [2Fe-2S] ferredoxin + 8 H+ <=> Enzyme N6-(dihydrolipoyl)lysine + [Fe-S] cluster scaffold protein + 2 Hydrogen sulfide + 4 Fe2+ + 2 L-Methionine + 2 5'-Deoxyadenosine + 2 Oxidized [2Fe-2S] ferredoxin (R12423, EC 2.8.1.8). Catalysed by lipoyl synthase: lipA (PP_4800).
Step 3: From the substrate of step 1: Octanoyl-[acp] => [Glycine cleavage system H]-N6-octanoyl-L-lysine. Octanoyl-[acp] + Glycine cleavage system H <=> [Glycine cleavage system H]-N6-octanoyl-L-lysine + Acyl-carrier protein (R12428, EC 2.3.1.181). Catalysed by lipoyl(octanoyl) transferase: lipB.
Step 4: [Glycine cleavage system H]-N6-octanoyl-L-lysine => Dihydrolipoylprotein. [Glycine cleavage system H]-N6-octanoyl-L-lysine + [Fe-S] cluster scaffold protein carrying a [4Fe-4S]2+ cluster + 2 S-Adenosyl-L-methionine + 2 Reduced [2Fe-2S] ferredoxin + 8 H+ <=> Dihydrolipoylprotein + [Fe-S] cluster scaffold protein + 2 Hydrogen sulfide + 4 Fe2+ + 2 L-Methionine + 2 5'-Deoxyadenosine + 2 Oxidized [2Fe-2S] ferredoxin (R12424, EC 2.8.1.8). Catalysed by lipoyl synthase: lipA.

Glycine cleavage system (module M00621, complete in this genome):
Step 1: Glycine + Lipoylprotein <=> [Protein]-S8-aminomethyldihydrolipoyllysine + CO2 (R03425, EC 1.4.4.2). Catalysed by glycine cleavage system P protein (glycine dehydrogenase): gcvP-I (PP_0988), gcvP-II (PP_5192).
Step 2: [Protein]-S8-aminomethyldihydrolipoyllysine + Tetrahydrofolate <=> Dihydrolipoylprotein + 5,10-Methylenetetrahydrofolate + Ammonia (R04125, EC 2.1.2.10). Catalysed by glycine cleavage system T protein (aminomethyltransferase): gcvT-I (PP_0986), gcvT-II (PP_5194).
Step 3: Dihydrolipoylprotein <=> Lipoylprotein. Dihydrolipoylprotein + NAD+ <=> Lipoylprotein + NADH + H+ (R03815, EC 1.8.1.4). Catalysed by dihydrolipoyl dehydrogenase: lpdG, lpdV, lpd.
Step 4: From the substrate of step 2: Glycine + Tetrahydrofolate => Ammonia + 5,10-Methylenetetrahydrofolate. Glycine + Tetrahydrofolate + NAD+ <=> 5,10-Methylenetetrahydrofolate + Ammonia + CO2 + NADH + H+ (R01221, EC 1.4.1.27). Catalysed by glycine cleavage system P protein (glycine dehydrogenase): gcvP-I, gcvP-II; dihydrolipoyl dehydrogenase: lpdG, lpdV, lpd; glycine cleavage system T protein (aminomethyltransferase): gcvT-I, gcvT-II; glycine cleavage system H protein: gcvH-I (PP_0989), gcvH-II (PP_5193).

Further reactions:
* Links Enzyme N6-(dihydrolipoyl)lysine + 2-Methylpropanoyl-CoA and [Dihydrolipoyllysine-residue (2-methylpropanoyl)transferase] S-(2-methylpropanoyl)dihydrolipoyllysine. 2-Methylpropanoyl-CoA + Enzyme N6-(dihydrolipoyl)lysine <=> CoA + [Dihydrolipoyllysine-residue (2-methylpropanoyl)transferase] S-(2-methylpropanoyl)dihydrolipoyllysine (R02662, EC 2.3.1.168). Catalysed by 2-oxoisovalerate dehydrogenase E2 component (dihydrolipoyl transacylase): bkdB (PP_4403).
* Links Enzyme N6-(dihydrolipoyl)lysine + (S)-2-Methylbutanoyl-CoA and [Dihydrolipoyllysine-residue (2-methylpropanoyl)transferase] S-(2-methylbutanoyl)dihydrolipoyllysine. (S)-2-Methylbutanoyl-CoA + Enzyme N6-(dihydrolipoyl)lysine <=> CoA + [Dihydrolipoyllysine-residue (2-methylpropanoyl)transferase] S-(2-methylbutanoyl)dihydrolipoyllysine (R03174, EC 2.3.1.168). Catalysed by 2-oxoisovalerate dehydrogenase E2 component (dihydrolipoyl transacylase): bkdB.
* Links Enzyme N6-(dihydrolipoyl)lysine + 3-Methylbutanoyl-CoA and [Dihydrolipoyllysine-residue (2-methylpropanoyl)transferase] S-(3-methylbutanoyl)dihydrolipoyllysine. 3-Methylbutanoyl-CoA + Enzyme N6-(dihydrolipoyl)lysine <=> CoA + [Dihydrolipoyllysine-residue (2-methylpropanoyl)transferase] S-(3-methylbutanoyl)dihydrolipoyllysine (R04097, EC 2.3.1.168). Catalysed by 2-oxoisovalerate dehydrogenase E2 component (dihydrolipoyl transacylase): bkdB.
* 2-Oxoglutarate + Thiamin diphosphate => 3-Carboxy-1-hydroxypropyl-ThPP. 2-Oxoglutarate + Thiamin diphosphate <=> 3-Carboxy-1-hydroxypropyl-ThPP + CO2 (R00621, EC 1.2.4.2). Catalysed by 2-oxoglutarate dehydrogenase E1 component: sucA (PP_4189).
* 3-Carboxy-1-hydroxypropyl-ThPP + Enzyme N6-(lipoyl)lysine <=> [Dihydrolipoyllysine-residue succinyltransferase] S-succinyldihydrolipoyllysine + Thiamin diphosphate (R03316, EC 1.2.4.2). Catalysed by 2-oxoglutarate dehydrogenase E1 component: sucA.
* Links Thiamin diphosphate + 3-Methyl-2-oxobutanoic acid and 2-Methyl-1-hydroxypropyl-ThPP. 3-Methyl-2-oxobutanoic acid + Thiamin diphosphate <=> 2-Methyl-1-hydroxypropyl-ThPP + CO2 (R07599, EC 1.2.4.4). Catalysed by 2-oxoisovalerate dehydrogenase E1 component subunit alpha: bkdAA (PP_4401); 2-oxoisovalerate dehydrogenase E1 component subunit beta: bkdAB (PP_4402).
* Links 2-Methyl-1-hydroxypropyl-ThPP + Enzyme N6-(lipoyl)lysine and Thiamin diphosphate + [Dihydrolipoyllysine-residue (2-methylpropanoyl)transferase] S-(2-methylpropanoyl)dihydrolipoyllysine. 2-Methyl-1-hydroxypropyl-ThPP + Enzyme N6-(lipoyl)lysine <=> [Dihydrolipoyllysine-residue (2-methylpropanoyl)transferase] S-(2-methylpropanoyl)dihydrolipoyllysine + Thiamin diphosphate (R07600, EC 1.2.4.4). Catalysed by 2-oxoisovalerate dehydrogenase E1 component subunit alpha: bkdAA; 2-oxoisovalerate dehydrogenase E1 component subunit beta: bkdAB.
* Links Thiamin diphosphate + 4-Methyl-2-oxopentanoate and 3-Methyl-1-hydroxybutyl-ThPP. 4-Methyl-2-oxopentanoate + Thiamin diphosphate <=> 3-Methyl-1-hydroxybutyl-ThPP + CO2 (R07601, EC 1.2.4.4). Catalysed by 2-oxoisovalerate dehydrogenase E1 component subunit alpha: bkdAA; 2-oxoisovalerate dehydrogenase E1 component subunit beta: bkdAB.
* Links 3-Methyl-1-hydroxybutyl-ThPP + Enzyme N6-(lipoyl)lysine and Thiamin diphosphate + [Dihydrolipoyllysine-residue (2-methylpropanoyl)transferase] S-(3-methylbutanoyl)dihydrolipoyllysine. 3-Methyl-1-hydroxybutyl-ThPP + Enzyme N6-(lipoyl)lysine <=> [Dihydrolipoyllysine-residue (2-methylpropanoyl)transferase] S-(3-methylbutanoyl)dihydrolipoyllysine + Thiamin diphosphate (R07602, EC 1.2.4.4). Catalysed by 2-oxoisovalerate dehydrogenase E1 component subunit alpha: bkdAA; 2-oxoisovalerate dehydrogenase E1 component subunit beta: bkdAB.
* Links Thiamin diphosphate + (S)-3-Methyl-2-oxopentanoic acid and 2-Methyl-1-hydroxybutyl-ThPP. (S)-3-Methyl-2-oxopentanoic acid + Thiamin diphosphate <=> 2-Methyl-1-hydroxybutyl-ThPP + CO2 (R07603, EC 1.2.4.4). Catalysed by 2-oxoisovalerate dehydrogenase E1 component subunit alpha: bkdAA; 2-oxoisovalerate dehydrogenase E1 component subunit beta: bkdAB.
* Links 2-Methyl-1-hydroxybutyl-ThPP + Enzyme N6-(lipoyl)lysine and Thiamin diphosphate + [Dihydrolipoyllysine-residue (2-methylpropanoyl)transferase] S-(2-methylbutanoyl)dihydrolipoyllysine. 2-Methyl-1-hydroxybutyl-ThPP + Enzyme N6-(lipoyl)lysine <=> [Dihydrolipoyllysine-residue (2-methylpropanoyl)transferase] S-(2-methylbutanoyl)dihydrolipoyllysine + Thiamin diphosphate (R07604, EC 1.2.4.4). Catalysed by 2-oxoisovalerate dehydrogenase E1 component subunit alpha: bkdAA; 2-oxoisovalerate dehydrogenase E1 component subunit beta: bkdAB.
* [Dihydrolipoyllysine-residue succinyltransferase] S-glutaryldihydrolipoyllysine => Enzyme N6-(dihydrolipoyl)lysine + Glutaryl-CoA. Glutaryl-CoA + Enzyme N6-(dihydrolipoyl)lysine <=> CoA + [Dihydrolipoyllysine-residue succinyltransferase] S-glutaryldihydrolipoyllysine (R02571, EC 2.3.1.61). Catalysed by 2-oxoglutarate dehydrogenase E2 component (dihydrolipoamide succinyltransferase): sucB (PP_4188).
* [Dihydrolipoyllysine-residue succinyltransferase] S-succinyldihydrolipoyllysine => Succinyl-CoA + Enzyme N6-(dihydrolipoyl)lysine. Succinyl-CoA + Enzyme N6-(dihydrolipoyl)lysine <=> CoA + [Dihydrolipoyllysine-residue succinyltransferase] S-succinyldihydrolipoyllysine (R02570, EC 2.3.1.61). Catalysed by 2-oxoglutarate dehydrogenase E2 component (dihydrolipoamide succinyltransferase): sucB.

Compounds on the reference map, across all species:
CO2; Ammonia; Pyruvate; Acetyl-CoA; 2-Oxoglutarate; Glycine; Thiamin diphosphate; Succinyl-CoA; Tetrahydrofolate; 3-Methyl-2-oxobutanoic acid; 5,10-Methylenetetrahydrofolate; 4-Methyl-2-oxopentanoate; 2-Oxoadipate; Glutaryl-CoA; 2-Methylpropanoyl-CoA; (S)-3-Methyl-2-oxopentanoic acid; [Protein]-S8-aminomethyldihydrolipoyllysine; Octanoyl-CoA; Lipoylprotein; Dihydrolipoate; 3-Methylbutanoyl-CoA; Dihydrolipoylprotein; 2-(alpha-Hydroxyethyl)thiamine diphosphate; 3-Carboxy-1-hydroxypropyl-ThPP; Octanoyl-[acp]; [Dihydrolipoyllysine-residue succinyltransferase] S-glutaryldihydrolipoyllysine; Octanoic acid; Enzyme N6-(lipoyl)lysine; Enzyme N6-(dihydrolipoyl)lysine; 3-Methyl-1-hydroxybutyl-ThPP; [Dihydrolipoyllysine-residue (2-methylpropanoyl)transferase] S-(3-methylbutanoyl)dihydrolipoyllysine; 2-Methyl-1-hydroxypropyl-ThPP; [Dihydrolipoyllysine-residue (2-methylpropanoyl)transferase] S-(2-methylpropanoyl)dihydrolipoyllysine; 2-Methyl-1-hydroxybutyl-ThPP; [Dihydrolipoyllysine-residue (2-methylpropanoyl)transferase] S-(2-methylbutanoyl)dihydrolipoyllysine; (S)-2-Methylbutanoyl-CoA; Lipoyl-AMP; (R)-Lipoate; [Dihydrolipoyllysine-residue succinyltransferase] S-succinyldihydrolipoyllysine; [Dihydrolipoyllysine-residue acetyltransferase] S-acetyldihydrolipoyllysine; [Glycine cleavage system H]-N6-octanoyl-L-lysine; [Lipoyl-carrier protein E2]-N6-octanoyl-L-lysine; Dihydrolipoyl-AMP; 4-Carboxy-1-hydroxybutyryl-ThPP

Modules complete in this genome:
* Glycine cleavage system (M00621)
* Pyruvate oxidation, pyruvate => acetyl-CoA (M00307)
* Lipoic acid biosynthesis, plants and bacteria, octanoyl-ACP => dihydrolipoyl-E2/H (M00881)

Related pathways:
* Citrate cycle (TCA cycle); Fatty acid biosynthesis; Glycine, serine and threonine metabolism; Valine, leucine and isoleucine degradation; Lysine degradation; Pyruvate metabolism
